Pathway: Alanine, aspartate and glutamate metabolism - Rickettsia rickettsii Hino
KEGG pathway rrn00250
Organism: Rickettsia rickettsii Hino (Prokaryotes > Bacteria > Alphaproteobacteria > Rickettsia)
Projected from a reference pathway through KEGG orthologs, so not all of it need apply to this organism.
Class: Metabolism > Amino acid metabolism

Reactions:
  Succinate semialdehyde => Succinate. Succinate semialdehyde + NAD+ + H2O <=> Succinate + NADH + H+ (R00713, EC 1.2.1.16). Catalysed by succinate-semialdehyde dehydrogenase / glutarate-semialdehyde dehydrogenase: RPJ_03475.
  Succinate semialdehyde => Succinate. Succinate semialdehyde + NADP+ + H2O <=> Succinate + NADPH + H+ (R00714, EC 1.2.1.16, 1.2.1.79). Catalysed by succinate-semialdehyde dehydrogenase / glutarate-semialdehyde dehydrogenase: RPJ_03475.
  L-Glutamate <=> Ammonia + 2-Oxoglutarate. L-Glutamate + NAD+ + H2O <=> 2-Oxoglutarate + Ammonia + NADH + H+ (R00243, EC 1.4.1.2). Catalysed by glutamate dehydrogenase: RPJ_06455.
  L-Glutamate => L-Glutamine. ATP + L-Glutamate + Ammonia <=> ADP + Orthophosphate + L-Glutamine (R00253, EC 6.3.1.2). Catalysed by glutamine synthetase: RPJ_03750.
  L-Aspartate <=> Oxaloacetate. L-Aspartate + 2-Oxoglutarate <=> Oxaloacetate + L-Glutamate (R00355, EC 2.6.1.1). Catalysed by aspartate aminotransferase: RPJ_00690.
